One subsystem of 2022527.0 (lanl/friendlyNets), a genome-scale metabolic model of Prevotella sp. 885: 3 reactions.
The model file names no subsystems; reactions are grouped by the subsystem or pathway that their identifiers have in BiGG, VMH, KEGG or MetaCyc, so a group may be only a fragment of its pathway.

1. RXN-8629, EC 1.8.1.4
   DIHYDROLIPOYL-GCVH + NAD => PROTEIN-LIPOYLLYSINE + NADH + H+  (cytosol)

2. glycine:H-protein-lipoyllysine oxidoreductase (decarboxylating, acceptor-amino-methylating), EC 1.4.4.2
   Glycine + H+ + PROTEIN-LIPOYLLYSINE => CO2 + AMINOMETHYLDIHYDROLIPOYL-GCVH  (cytosol)

3. [protein]-8-S-aminomethyldihydrolipoyllysine:tetrahydrofolate aminomethyltransferase (ammonia-forming), EC 2.1.2.10
   AMINOMETHYLDIHYDROLIPOYL-GCVH + Tetrahydrofolate => NH3 + 5-10-Methylenetetrahydrofolate + DIHYDROLIPOYL-GCVH  (cytosol)

Subsystem: glycine biosynthesis II